# Metabolic pathways - Streptomyces cavourensis (part 5 of 9)
KEGG pathway scav01100
Organism: Streptomyces cavourensis (Prokaryotes > Bacteria > Actinomycetota > Streptomyces)
The steps and any description are KEGG's general ones. This genome's genes are matched to them by orthology.

Ergothioneine biosynthesis, bacteria, histidine => ergothioneine (module M01062, partly present)
2. New starting compound: L-Histidine <=> Hercynine. L-Histidine + 3 S-Adenosyl-L-methionine + H+ <=> Hercynine + 3 S-Adenosyl-L-homocysteine (R01169, EC 2.1.1.44). Catalysed by L-histidine Nalpha-methyltransferase: egtD (CVT27_31290).
3. gamma-L-Glutamyl-L-cysteine + Hercynine <=> gamma-L-Glutamyl-S-(hercyn-2-yl)-L-cysteine S-oxide. Hercynine + gamma-L-Glutamyl-L-cysteine + Oxygen <=> gamma-L-Glutamyl-S-(hercyn-2-yl)-L-cysteine S-oxide + H2O (R11013, EC 1.14.99.50). Catalysed by gamma-glutamyl hercynylcysteine S-oxide synthase: CVT27_31300.
4. gamma-L-Glutamyl-S-(hercyn-2-yl)-L-cysteine S-oxide <=> S-(Hercyn-2-yl)-L-cysteine S-oxide. gamma-L-Glutamyl-S-(hercyn-2-yl)-L-cysteine S-oxide + H2O <=> S-(Hercyn-2-yl)-L-cysteine S-oxide + L-Glutamate (R11021, EC 3.5.1.118). Catalysed by gamma-glutamyl hercynylcysteine S-oxide hydrolase: egtC (CVT27_31295).
5. S-(Hercyn-2-yl)-L-cysteine S-oxide <=> Ergothioneine. Reaction R11023. No gene is listed for this step.

Phenylalanine biosynthesis, chorismate => phenylpyruvate => phenylalanine (module M00024, partly present)
1. Chorismate <=> Prephenate (R01715, EC 5.4.99.5). Catalysed by chorismate mutase: CVT27_06665; chorismate mutase: CVT27_21180; chorismate mutase: aroH (CVT27_05450).
2. Prephenate <=> Phenylpyruvate. Prephenate <=> Phenylpyruvate + H2O + CO2 (R01373, EC 4.2.1.51). Catalysed by prephenate dehydratase: CVT27_16680.
3. Phenylpyruvate <=> L-Phenylalanine. L-Phenylalanine + 2-Oxoglutarate <=> Phenylpyruvate + L-Glutamate (R00694, EC 2.6.1.1, 2.6.1.9). Catalysed by aspartate aminotransferase: CVT27_01150, CVT27_20535; histidinol-phosphate aminotransferase: CVT27_06000, CVT27_06935, hisC.

Lysine biosynthesis, mediated by LysW, 2-aminoadipate => lysine (module M00031, partly present)
1. L-2-Aminoadipate <=> LysW-gamma-L-alpha-aminoadipate. L-2-Aminoadipate + alpha-Aminoadipate carrier protein LysW + ATP <=> LysW-gamma-L-alpha-aminoadipate + ADP + Orthophosphate (R09775, EC 6.3.2.43). Catalysed by [lysine-biosynthesis-protein LysW]---L-2-aminoadipate ligase: CVT27_15440.
2. LysW-gamma-L-alpha-aminoadipate <=> LysW-gamma-L-alpha-aminoadipyl 6-phosphate. LysW-gamma-L-alpha-aminoadipate + ATP <=> LysW-gamma-L-alpha-aminoadipyl 6-phosphate + ADP (R09776, EC 2.7.2.17). Catalysed by [amino group carrier protein]-L-2-aminoadipate/L-glutamate 6-kinase: CVT27_15450.
3. LysW-gamma-L-alpha-aminoadipyl 6-phosphate <=> LysW-gamma-L-alpha-aminoadipate 6-semialdehyde. LysW-gamma-L-alpha-aminoadipyl 6-phosphate + NADPH + H+ <=> LysW-gamma-L-alpha-aminoadipate 6-semialdehyde + NADP+ + Orthophosphate (R09777, EC 1.2.1.103). Catalysed by [amino group carrier protein]-6-phospho-L-2-aminoadipate/5-phospho-L-glutamate reductase: argC (CVT27_15445).
4. LysW-gamma-L-alpha-aminoadipate 6-semialdehyde <=> LysW-gamma-L-lysine. Reaction R09778. No gene is listed for this step.
5. LysW-gamma-L-lysine <=> L-Lysine. Reaction R09779. No gene is listed for this step.

Methionine degradation (module M00035, partly present)
1. L-Methionine <=> S-Adenosyl-L-methionine. Orthophosphate + Diphosphate + S-Adenosyl-L-methionine <=> ATP + L-Methionine + H2O (R00177, EC 2.5.1.6). Catalysed by S-adenosylmethionine synthetase: CVT27_03925.
2. S-Adenosyl-L-methionine <=> S-Adenosyl-L-homocysteine. Reaction R04858. No gene is listed for this step.
3. S-Adenosyl-L-homocysteine <=> L-Homocysteine. S-Adenosyl-L-homocysteine + H2O <=> Adenosine + L-Homocysteine (R00192, EC 3.13.2.1). Catalysed by adenosylhomocysteinase: CVT27_10465, CVT27_11640.
4. L-Serine + L-Homocysteine <=> L-Cystathionine. Reaction R01290 (CVT27_11950), as in step 1 of module M00338.

C1-unit interconversion, prokaryotes (module M00140, partly present)
1. Tetrahydrofolate <=> 5,10-Methylenetetrahydrofolate. 5,10-Methylenetetrahydrofolate + Glycine + H2O <=> Tetrahydrofolate + L-Serine (R00945, EC 2.1.2.1). Catalysed by glycine hydroxymethyltransferase: CVT27_23925, CVT27_24675, glyA (CVT27_28125).
2. 5,10-Methylenetetrahydrofolate <=> 5,10-Methenyltetrahydrofolate. 5,10-Methylenetetrahydrofolate + NADP+ <=> 5,10-Methenyltetrahydrofolate + NADPH (R01220, EC 1.5.1.5). Catalysed by methylenetetrahydrofolate dehydrogenase (NADP+) / methenyltetrahydrofolate cyclohydrolase: CVT27_21340.
3. 5,10-Methenyltetrahydrofolate <=> 10-Formyltetrahydrofolate. 5,10-Methenyltetrahydrofolate + H2O <=> 10-Formyltetrahydrofolate + H+ (R01655, EC 3.5.4.9). Catalysed by methylenetetrahydrofolate dehydrogenase (NADP+) / methenyltetrahydrofolate cyclohydrolase: CVT27_21340.
4. 10-Formyltetrahydrofolate <=> Tetrahydrofolate. Reaction R00943. No gene is listed for this step.

Histidine degradation, histidine => N-formiminoglutamate => glutamate (module M00045, partly present)
1. L-Histidine <=> Urocanate. L-Histidine <=> Urocanate + Ammonia (R01168, EC 4.3.1.3). Catalysed by histidine ammonia-lyase: hutH (CVT27_21840).
2. Urocanate <=> 4-Imidazolone-5-propanoate. 4-Imidazolone-5-propanoate <=> Urocanate + H2O (R02914, EC 4.2.1.49). Catalysed by urocanate hydratase: CVT27_11905.
3. 4-Imidazolone-5-propanoate <=> N-Formimino-L-glutamate. 4-Imidazolone-5-propanoate + H2O <=> N-Formimino-L-glutamate (R02288, EC 3.5.2.7). Catalysed by imidazolonepropionase: CVT27_11890.
4. N-Formimino-L-glutamate <=> N-Formyl-L-glutamate. Reaction R02286. No gene is listed for this step.
5. N-Formyl-L-glutamate <=> L-Glutamate. Reaction R00525. No gene is listed for this step.

Isoleucine biosynthesis, pyruvate => 2-oxobutanoate (module M00535, partly present)
1. Pyruvate <=> (R)-2-Methylmalate. Reaction R07399. No gene is listed for this step.
2. (R)-2-Methylmalate <=> 2-Methylmaleate. (R)-2-Methylmalate <=> 2-Methylmaleate + H2O (R03896, EC 4.2.1.35). Catalysed by 3-isopropylmalate/(R)-2-methylmalate dehydratase large subunit: leuC; 3-isopropylmalate/(R)-2-methylmalate dehydratase small subunit: leuD.
3. 2-Methylmaleate <=> D-erythro-3-Methylmalate. 2-Methylmaleate + H2O <=> D-erythro-3-Methylmalate (R03898, EC 4.2.1.35). Catalysed by 3-isopropylmalate/(R)-2-methylmalate dehydratase large subunit: leuC; 3-isopropylmalate/(R)-2-methylmalate dehydratase small subunit: leuD.
4. D-erythro-3-Methylmalate <=> 2-Oxobutanoate. 2-Oxobutanoate + CO2 + NADH + H+ <=> D-erythro-3-Methylmalate + NAD+ (R00994, EC 1.1.1.85). Catalysed by 3-isopropylmalate dehydrogenase: CVT27_24950.

Betaine degradation, bacteria, betaine => pyruvate (module M00975, partly present)
1. Betaine <=> N,N-Dimethylglycine. Reaction R13016. No gene is listed for this step.
2. N,N-Dimethylglycine <=> Sarcosine. Reaction R01564 or R01565 or R13028. No gene is listed for this step.
3. Sarcosine <=> Glycine. Sarcosine + H2O + Oxygen <=> Glycine + Formaldehyde + Hydrogen peroxide (R00610, EC 1.5.3.1). Catalysed by sarcosine oxidase: CVT27_02645.
4. Glycine <=> L-Serine. Reaction R00945 (CVT27_23925, CVT27_24675, glyA), as in step 1 of module M00140.
5. L-Serine <=> Pyruvate. L-Serine <=> Pyruvate + Ammonia (R00220, EC 4.3.1.17, 4.3.1.19). Catalysed by L-serine dehydratase: CVT27_24670; threonine dehydratase: CVT27_21950.

Hydroxyproline degradation, trans-4-hydroxy-L-proline => 2-oxoglutarate (module M00948, partly present)
1. Hydroxyproline <=> cis-4-Hydroxy-D-proline. Reaction R03296. No gene is listed for this step.
2. cis-4-Hydroxy-D-proline <=> 1-Pyrroline-4-hydroxy-2-carboxylate. cis-4-Hydroxy-D-proline + Acceptor <=> 1-Pyrroline-4-hydroxy-2-carboxylate + Reduced acceptor (R11428, EC 1.5.99.-). Catalysed by D-hydroxyproline dehydrogenase subunit beta: CVT27_26905; D-hydroxyproline dehydrogenase subunit alpha: CVT27_26915.
3. 1-Pyrroline-4-hydroxy-2-carboxylate <=> 2,5-Dioxopentanoate. 1-Pyrroline-4-hydroxy-2-carboxylate + H2O <=> 2,5-Dioxopentanoate + Ammonia (R02280, EC 3.5.4.22). Catalysed by 1-pyrroline-4-hydroxy-2-carboxylate deaminase: CVT27_26920.
4. 2,5-Dioxopentanoate <=> 2-Oxoglutarate. 2,5-Dioxopentanoate + NADP+ + H2O <=> 2-Oxoglutarate + NADPH + H+ (R00264, EC 1.2.1.26, 1.2.1.3). Catalysed by aldehyde dehydrogenase (NAD+): CVT27_03880, CVT27_05155, CVT27_08395, CVT27_09785, CVT27_14080, CVT27_21740; 2,5-dioxopentanoate dehydrogenase: CVT27_01310.

Thiamine salvage pathway, HMP/HET => TMP (module M00899, partly present)
1. 5-(2-Hydroxyethyl)-4-methylthiazole <=> 4-Methyl-5-(2-phosphooxyethyl)thiazole. Reaction R04448. No gene is listed for this step.
2. New starting compound: 4-Amino-5-hydroxymethyl-2-methylpyrimidine <=> 4-Amino-2-methyl-5-(phosphooxymethyl)pyrimidine. ATP + 4-Amino-5-hydroxymethyl-2-methylpyrimidine <=> ADP + 4-Amino-2-methyl-5-(phosphooxymethyl)pyrimidine (R03471, EC 2.7.1.49). Catalysed by hydroxymethylpyrimidine/phosphomethylpyrimidine kinase: thiD.
3. 4-Amino-2-methyl-5-(phosphooxymethyl)pyrimidine <=> 4-Amino-5-hydroxymethyl-2-methylpyrimidine diphosphate. Reaction R04509 (thiD), as in step 7 of module M00895.
4. 4-Amino-5-hydroxymethyl-2-methylpyrimidine diphosphate + 4-Methyl-5-(2-phosphooxyethyl)thiazole <=> Thiamin monophosphate. 4-Amino-5-hydroxymethyl-2-methylpyrimidine diphosphate + 4-Methyl-5-(2-phosphooxyethyl)thiazole <=> Diphosphate + Thiamin monophosphate (R03223, EC 2.5.1.3). Catalysed by thiamine-phosphate pyrophosphorylase: CVT27_07215.

Polyamine biosynthesis, arginine => agmatine => putrescine => spermidine (module M00133, partly present)
1. L-Arginine <=> Agmatine. L-Arginine <=> Agmatine + CO2 (R00566, EC 4.1.1.19). Catalysed by arginine decarboxylase: CVT27_01465, CVT27_02505.
2. Agmatine <=> Putrescine. Reaction R01157. No gene is listed for this step.
3. New starting compound: S-Adenosyl-L-methionine <=> S-Adenosylmethioninamine. Reaction R00178. No gene is listed for this step.
4. S-Adenosylmethioninamine + Putrescine <=> Spermidine. S-Adenosylmethioninamine + Putrescine <=> 5'-Methylthioadenosine + Spermidine (R01920, EC 2.5.1.16). Catalysed by spermidine synthase: CVT27_14975.

Catecholamine biosynthesis, tyrosine => dopamine => noradrenaline => adrenaline (module M00042, partly present)
1. L-Tyrosine <=> 3,4-Dihydroxy-L-phenylalanine. L-Tyrosine + Oxygen <=> 3,4-Dihydroxy-L-phenylalanine + H2O (R00731, EC 1.14.18.1). Catalysed by tyrosinase: CVT27_01085, CVT27_31670.
2. 3,4-Dihydroxy-L-phenylalanine <=> Dopamine. 3,4-Dihydroxy-L-phenylalanine <=> Dopamine + CO2 (R02080, EC 4.1.1.28). Catalysed by aromatic-L-amino-acid/L-tryptophan decarboxylase: CVT27_13230.
3. Dopamine <=> L-Noradrenaline. Reaction R02535. No gene is listed for this step.
4. L-Noradrenaline <=> L-Adrenaline. Reaction R02533. No gene is listed for this step.

Assimilatory nitrate reduction, nitrate => ammonia (module M00531, partly present)
1. Nitrate <=> Nitrite. Nitrite + Acceptor + H2O <=> Nitrate + Reduced acceptor (R00798, EC 1.7.99.-). Catalysed by assimilatory nitrate reductase electron transfer subunit: CVT27_32095; assimilatory nitrate reductase catalytic subunit: CVT27_12815, CVT27_32100.
2. Nitrite <=> Ammonia. Ammonia + 3 NAD+ + 2 H2O <=> Nitrite + 3 NADH + 3 H+ (R00787, EC 1.7.1.15). Catalysed by nitrite reductase (NADH) large subunit: CVT27_08940, CVT27_32090; nitrite reductase (NADH) small subunit: nirD (CVT27_08945).

Glycogen degradation, glycogen => glucose-6P (module M00855, partly present)
1. Starch <=> D-Glucose 1-phosphate. Starch + Orthophosphate <=> Amylose + D-Glucose 1-phosphate (R02111, EC 2.4.1.1). Catalysed by glycogen phosphorylase: CVT27_24295; 4-alpha-glucanotransferase: malQ (CVT27_09845).
2. D-Glucose 1-phosphate <=> D-Glucose 6-phosphate (R08639, EC 5.4.2.2). Catalysed by phosphoglucomutase: CVT27_00835.

dTDP-L-olivose biosynthesis (module M00801, partly present)
1. dTDP-4-oxo-6-deoxy-D-glucose <=> dTDP-3,4-dioxo-2,6-dideoxy-D-glucose. dTDP-4-oxo-6-deoxy-D-glucose <=> dTDP-3,4-dioxo-2,6-dideoxy-D-glucose + H2O (R05518, EC 4.2.1.159). Catalysed by dTDP-4-dehydro-6-deoxy-alpha-D-glucopyranose 2,3-dehydratase: CVT27_24440.
2. dTDP-3,4-dioxo-2,6-dideoxy-D-glucose <=> dTDP-4-oxo-2,6-dideoxy-D-glucose. dTDP-3,4-dioxo-2,6-dideoxy-D-glucose + NADPH + H+ <=> dTDP-4-oxo-2,6-dideoxy-D-glucose + NADP+ (R05526, EC 1.1.1.384). Catalysed by dTDP-3,4-didehydro-2,6-dideoxy-alpha-D-glucose 3-reductase: CVT27_24495.
3. dTDP-4-oxo-2,6-dideoxy-D-glucose <=> dTDP-4-oxo-2,6-dideoxy-L-mannose. Reaction R08597. No gene is listed for this step.
4. dTDP-4-oxo-2,6-dideoxy-L-mannose <=> dTDP-L-olivose. Reaction R06434. No gene is listed for this step.

dTDP-L-Rha biosynthesis, Glc-1P => dTDP-L-Rha (module M00793, partly present)
1. D-Glucose 1-phosphate <=> dTDP-glucose. dTTP + D-Glucose 1-phosphate <=> Diphosphate + dTDP-glucose (R02328, EC 2.7.7.24). Catalysed by glucose-1-phosphate thymidylyltransferase: CVT27_24450.
2. dTDP-glucose <=> dTDP-4-oxo-6-deoxy-D-glucose. dTDP-glucose <=> dTDP-4-oxo-6-deoxy-D-glucose + H2O (R06513, EC 4.2.1.46). Catalysed by dTDP-glucose 4,6-dehydratase: CVT27_12960, rfbB (CVT27_24445).
3. dTDP-4-oxo-6-deoxy-D-glucose <=> dTDP-4-dehydro-beta-L-rhamnose. Reaction R06514. No gene is listed for this step.
4. dTDP-4-dehydro-beta-L-rhamnose <=> dTDP-L-rhamnose. Reaction R02777. No gene is listed for this step.

Zeaxanthin biosynthesis, lycopene => beta-carotene => zeaxanthin (module M01045, partly present)
1. Lycopene <=> gamma-Carotene (R05341, EC 5.5.1.19). Catalysed by lycopene beta-cyclase: CVT27_32530.
2. gamma-Carotene <=> beta-Carotene (R03824, EC 5.5.1.19). Catalysed by lycopene beta-cyclase: CVT27_32530.
3. beta-Carotene => beta-Cryptoxanthin. Reaction R07558. No gene is listed for this step.
4. beta-Cryptoxanthin => Zeaxanthin. Reaction R07559. No gene is listed for this step.

Further reactions
Acetoacetyl-[acp] <=> (3R)-3-Hydroxybutanoyl-[acyl-carrier protein]. (3R)-3-Hydroxybutanoyl-[acyl-carrier protein] + NADP+ <=> Acetoacetyl-[acp] + NADPH + H+ (R04533, EC 1.1.1.100). Catalysed by 3-oxoacyl-[acyl-carrier protein] reductase: CVT27_00080, CVT27_03330, fabG (CVT27_05790), CVT27_05885, CVT27_06750, CVT27_13305, CVT27_19175, CVT27_26045, CVT27_28335, CVT27_28860, CVT27_31395.
Butyryl-[acp] + Malonyl-[acyl-carrier protein] <=> 3-Oxohexanoyl-[acp]. Butyryl-[acp] + Malonyl-[acyl-carrier protein] <=> 3-Oxohexanoyl-[acp] + CO2 + Acyl-carrier protein (R04952, EC 2.3.1.179). Catalysed by 3-oxoacyl-[acyl-carrier-protein] synthase II: CVT27_00070, CVT27_01595, CVT27_01610, fabF, CVT27_10315, CVT27_28020, CVT27_28880.
3-Oxohexanoyl-[acp] <=> (3R)-3-Hydroxyhexanoyl-[acyl-carrier protein]. (3R)-3-Hydroxyhexanoyl-[acyl-carrier protein] + NADP+ <=> 3-Oxohexanoyl-[acp] + NADPH + H+ (R04953, EC 1.1.1.100). Catalysed by 3-oxoacyl-[acyl-carrier protein] reductase: CVT27_00080, CVT27_03330, fabG, CVT27_05885, CVT27_06750, CVT27_13305, CVT27_19175, CVT27_26045, CVT27_28335, CVT27_28860, CVT27_31395.
Hexanoyl-[acp] + Malonyl-[acyl-carrier protein] <=> 3-Oxooctanoyl-[acp]. Hexanoyl-[acp] + Malonyl-[acyl-carrier protein] <=> 3-Oxooctanoyl-[acp] + CO2 + Acyl-carrier protein (R04957, EC 2.3.1.179). Catalysed by 3-oxoacyl-[acyl-carrier-protein] synthase II: CVT27_00070, CVT27_01595, CVT27_01610, fabF, CVT27_10315, CVT27_28020, CVT27_28880.
3-Oxooctanoyl-[acp] <=> (3R)-3-Hydroxyoctanoyl-[acyl-carrier protein]. (3R)-3-Hydroxyoctanoyl-[acyl-carrier protein] + NADP+ <=> 3-Oxooctanoyl-[acp] + NADPH + H+ (R04536, EC 1.1.1.100). Catalysed by 3-oxoacyl-[acyl-carrier protein] reductase: CVT27_00080, CVT27_03330, fabG, CVT27_05885, CVT27_06750, CVT27_13305, CVT27_19175, CVT27_26045, CVT27_28335, CVT27_28860, CVT27_31395.
Octanoyl-[acp] + Malonyl-[acyl-carrier protein] <=> 3-Oxodecanoyl-[acp]. Octanoyl-[acp] + Malonyl-[acyl-carrier protein] <=> 3-Oxodecanoyl-[acp] + CO2 + Acyl-carrier protein (R04960, EC 2.3.1.179). Catalysed by 3-oxoacyl-[acyl-carrier-protein] synthase II: CVT27_00070, CVT27_01595, CVT27_01610, fabF, CVT27_10315, CVT27_28020, CVT27_28880.
3-Oxodecanoyl-[acp] <=> (3R)-3-Hydroxydecanoyl-[acyl-carrier protein]. (3R)-3-Hydroxydecanoyl-[acyl-carrier protein] + NADP+ <=> 3-Oxodecanoyl-[acp] + NADPH (R04534, EC 1.1.1.100). Catalysed by 3-oxoacyl-[acyl-carrier protein] reductase: CVT27_00080, CVT27_03330, fabG, CVT27_05885, CVT27_06750, CVT27_13305, CVT27_19175, CVT27_26045, CVT27_28335, CVT27_28860, CVT27_31395.
Decanoyl-[acp] + Malonyl-[acyl-carrier protein] <=> 3-Oxododecanoyl-[acp]. Decanoyl-[acp] + Malonyl-[acyl-carrier protein] <=> 3-Oxododecanoyl-[acp] + CO2 + Acyl-carrier protein (R04963, EC 2.3.1.179). Catalysed by 3-oxoacyl-[acyl-carrier-protein] synthase II: CVT27_00070, CVT27_01595, CVT27_01610, fabF, CVT27_10315, CVT27_28020, CVT27_28880.
3-Oxododecanoyl-[acp] <=> (3R)-3-Hydroxydodecanoyl-[acyl-carrier protein]. (3R)-3-Hydroxydodecanoyl-[acyl-carrier protein] + NADP+ <=> 3-Oxododecanoyl-[acp] + NADPH + H+ (R04964, EC 1.1.1.100). Catalysed by 3-oxoacyl-[acyl-carrier protein] reductase: CVT27_00080, CVT27_03330, fabG, CVT27_05885, CVT27_06750, CVT27_13305, CVT27_19175, CVT27_26045, CVT27_28335, CVT27_28860, CVT27_31395.
Dodecanoyl-[acyl-carrier protein] + Malonyl-[acyl-carrier protein] <=> 3-Oxotetradecanoyl-[acp]. Dodecanoyl-[acyl-carrier protein] + Malonyl-[acyl-carrier protein] <=> 3-Oxotetradecanoyl-[acp] + CO2 + Acyl-carrier protein (R04726, EC 2.3.1.179). Catalysed by 3-oxoacyl-[acyl-carrier-protein] synthase II: CVT27_00070, CVT27_01595, CVT27_01610, fabF, CVT27_10315, CVT27_28020, CVT27_28880.
3-Oxotetradecanoyl-[acp] <=> (3R)-3-Hydroxytetradecanoyl-[acyl-carrier protein]. (3R)-3-Hydroxytetradecanoyl-[acyl-carrier protein] + NADP+ <=> 3-Oxotetradecanoyl-[acp] + NADPH + H+ (R04566, EC 1.1.1.100). Catalysed by 3-oxoacyl-[acyl-carrier protein] reductase: CVT27_00080, CVT27_03330, fabG, CVT27_05885, CVT27_06750, CVT27_13305, CVT27_19175, CVT27_26045, CVT27_28335, CVT27_28860, CVT27_31395.
Tetradecanoyl-[acp] + Malonyl-[acyl-carrier protein] <=> 3-Oxohexadecanoyl-[acp]. Tetradecanoyl-[acp] + Malonyl-[acyl-carrier protein] <=> 3-Oxohexadecanoyl-[acp] + CO2 + Acyl-carrier protein (R04968, EC 2.3.1.179). Catalysed by 3-oxoacyl-[acyl-carrier-protein] synthase II: CVT27_00070, CVT27_01595, CVT27_01610, fabF, CVT27_10315, CVT27_28020, CVT27_28880.
3-Oxohexadecanoyl-[acp] <=> (3R)-3-Hydroxypalmitoyl-[acyl-carrier protein]. (3R)-3-Hydroxypalmitoyl-[acyl-carrier protein] + NADP+ <=> 3-Oxohexadecanoyl-[acp] + NADPH + H+ (R04543, EC 1.1.1.100). Catalysed by 3-oxoacyl-[acyl-carrier protein] reductase: CVT27_00080, CVT27_03330, fabG, CVT27_05885, CVT27_06750, CVT27_13305, CVT27_19175, CVT27_26045, CVT27_28335, CVT27_28860, CVT27_31395.
3-Oxopropanoate <=> 3-Hydroxypropanoate. 3-Hydroxypropanoate + NADP+ <=> 3-Oxopropanoate + NADPH + H+ (R09289, EC 1.1.1.-). Catalysed by 3-hydroxypropanoate dehydrogenase: CVT27_22385.
3-Hydroxypropionyl-CoA <=> Propenoyl-CoA. 3-Hydroxypropionyl-CoA <=> Propenoyl-CoA + H2O (R03045, EC 4.2.1.17). Catalysed by enoyl-CoA hydratase: CVT27_24365, CVT27_28730; 3-hydroxyacyl-CoA dehydrogenase / enoyl-CoA hydratase / 3-hydroxybutyryl-CoA epimerase: CVT27_29870.
Malonyl-CoA <=> 3,5,7,9,11,13,15-Heptaoxo-hexadecanoyl-[acp]. 8 Malonyl-CoA + Acyl-carrier protein <=> 3,5,7,9,11,13,15-Heptaoxo-hexadecanoyl-[acp] + 8 CO2 + 8 CoA (R09258, EC 2.3.1.-). Catalysed by minimal PKS ketosynthase (KS/KS alpha): CVT27_18210; minimal PKS chain-length factor (CLF/KS beta): CVT27_18215; minimal PKS acyl carrier protein: CVT27_18220.
3,5,7,9,11,13,15-Heptaoxo-hexadecanoyl-[acp] <=> 7,9,12-Octaketide intermediate 1 (R09259). Catalysed by minimal PKS ketosynthase (KS/KS alpha): CVT27_18210; minimal PKS chain-length factor (CLF/KS beta): CVT27_18215; minimal PKS acyl carrier protein: CVT27_18220.
7,9,12-Octaketide intermediate 1 <=> 7,9,12-Octaketide intermediate 2. 7,9,12-Octaketide intermediate 1 + NADPH + H+ <=> 7,9,12-Octaketide intermediate 2 + NADP+ (R09262, EC 1.1.1.-). Catalysed by ketoreductase: CVT27_18225.
7,9,12-Octaketide intermediate 2 <=> 7,9,12-Octaketide intermediate 3. 7,9,12-Octaketide intermediate 2 <=> 7,9,12-Octaketide intermediate 3 + 2 H2O (R09265, EC 4.2.1.-). Catalysed by aromatase: CVT27_18230.
Malonamoyl-[acyl-carrier protein] + Malonyl-CoA <=> 18-Carbamoyl-3,5,7,9,11,13,15,17-octaoxooctadecanoyl-[acp]. Malonamoyl-[acyl-carrier protein] + 8 Malonyl-CoA <=> 18-Carbamoyl-3,5,7,9,11,13,15,17-octaoxooctadecanoyl-[acp] + 8 CO2 + 8 CoA (R11516, EC 2.3.1.260). Catalysed by minimal PKS ketosynthase (KS/KS alpha): CVT27_18210; minimal PKS chain-length factor (CLF/KS beta): CVT27_18215; minimal PKS acyl carrier protein: CVT27_18220.
18-Carbamoyl-3,5,7,9,11,13,15,17-octaoxooctadecanoyl-[acp] <=> C-9 Reduced nonaketamide. 18-Carbamoyl-3,5,7,9,11,13,15,17-octaoxooctadecanoyl-[acp] + NADPH + H+ <=> C-9 Reduced nonaketamide + NADP+ (R06642, EC 1.1.1.-). Catalysed by ketoreductase: CVT27_18225.
Malonyl-CoA <=> 3,5,7,9,11,13,15,17,19-Nonaoxo-eicosanoyl-[acp]. 10 Malonyl-CoA + Acyl-carrier protein <=> 3,5,7,9,11,13,15,17,19-Nonaoxo-eicosanoyl-[acp] + 10 CO2 + 10 CoA (R06643, EC 2.3.1.235, 2.3.1.-). Catalysed by minimal PKS ketosynthase (KS/KS alpha): CVT27_18210; minimal PKS chain-length factor (CLF/KS beta): CVT27_18215; minimal PKS acyl carrier protein: CVT27_18220.
7,9,12-Decaketide intermediate 1 <=> 7,9,12-Decaketide intermediate 2. 7,9,12-Decaketide intermediate 1 + NADPH + H+ <=> 7,9,12-Decaketide intermediate 2 + NADP+ (R09263, EC 1.1.1.-). Catalysed by ketoreductase: CVT27_18225.
Long-chain trans-2-enoyl-[acyl-carrier protein] => Long-chain acyl-[acyl-carrier protein]. Long-chain acyl-[acyl-carrier protein] + NAD+ <=> Long-chain trans-2-enoyl-[acyl-carrier protein] + NADH + H+ (R13261, EC 1.3.1.118). Catalysed by meromycolic acid enoyl-[acyl-carrier protein] reductase: CVT27_05785.
Very-long-chain trans-2-enoyl-[acyl-carrier protein] => Very-long-chain acyl-[acyl-carrier protein]. Very-long-chain acyl-[acyl-carrier protein] + NAD+ <=> Very-long-chain trans-2-enoyl-[acyl-carrier protein] + NADH + H+ (R13265, EC 1.3.1.118). Catalysed by meromycolic acid enoyl-[acyl-carrier protein] reductase: CVT27_05785.
Ultra-long-chain mono-unsaturated trans-2-enoyl-[acyl-carrier protein] <=> Ultra-long-chain mono-unsaturated acyl-[acyl-carrier protein]. Ultra-long-chain mono-unsaturated acyl-[acyl-carrier protein] + NAD+ <=> Ultra-long-chain mono-unsaturated trans-2-enoyl-[acyl-carrier protein] + NADH + H+ (R13269, EC 1.3.1.118). Catalysed by meromycolic acid enoyl-[acyl-carrier protein] reductase: CVT27_05785.
Ultra-long-chain di-unsaturated trans-2-enoyl-[acyl-carrier protein] <=> Ultra-long-chain di-unsaturated acyl-[acyl-carrier protein]. Ultra-long-chain di-unsaturated acyl-[acyl-carrier protein] + NAD+ <=> Ultra-long-chain di-unsaturated trans-2-enoyl-[acyl-carrier protein] + NADH + H+ (R13273, EC 1.3.1.118). Catalysed by meromycolic acid enoyl-[acyl-carrier protein] reductase: CVT27_05785.
OPC8-CoA <=> trans-2-Enoyl-OPC8-CoA. OPC8-CoA + FAD <=> trans-2-Enoyl-OPC8-CoA + FADH2 (R07888, EC 1.3.3.6). Catalysed by acyl-CoA oxidase: CVT27_01605, CVT27_02700, CVT27_10290, CVT27_13315.
3-Oxo-OPC8-CoA <=> OPC6-CoA. OPC6-CoA + Acetyl-CoA <=> CoA + 3-Oxo-OPC8-CoA (R07891, EC 2.3.1.16). Catalysed by acetyl-CoA acyltransferase: CVT27_06740, CVT27_08430, CVT27_08235, CVT27_27345.
OPC6-CoA <=> trans-2-Enoyl-OPC6-CoA. OPC6-CoA + FAD <=> trans-2-Enoyl-OPC6-CoA + FADH2 (R07892, EC 1.3.3.6). Catalysed by acyl-CoA oxidase: CVT27_01605, CVT27_02700, CVT27_10290, CVT27_13315.
3-Oxo-OPC6-CoA <=> OPC4-CoA. OPC4-CoA + Acetyl-CoA <=> CoA + 3-Oxo-OPC6-CoA (R07895, EC 2.3.1.16). Catalysed by acetyl-CoA acyltransferase: CVT27_06740, CVT27_08430, CVT27_08235, CVT27_27345.
OPC4-CoA <=> trans-2-Enoyl-OPC4-CoA. OPC4-CoA + FAD <=> trans-2-Enoyl-OPC4-CoA + FADH2 (R07896, EC 1.3.3.6). Catalysed by acyl-CoA oxidase: CVT27_01605, CVT27_02700, CVT27_10290, CVT27_13315.
3-Oxo-OPC4-CoA <=> (+)-7-Isojasmonic acid CoA. (+)-7-Isojasmonic acid CoA + Acetyl-CoA <=> CoA + 3-Oxo-OPC4-CoA (R07899, EC 2.3.1.16). Catalysed by acetyl-CoA acyltransferase: CVT27_06740, CVT27_08430, CVT27_08235, CVT27_27345.
2-Oxoglutarate + Acetyl-CoA <=> (R)-2-Hydroxybutane-1,2,4-tricarboxylate. Acetyl-CoA + H2O + 2-Oxoglutarate <=> (R)-2-Hydroxybutane-1,2,4-tricarboxylate + CoA (R00271, EC 2.3.3.14). Catalysed by homocitrate synthase NifV: CVT27_15430.
(2S)-Ethylmalonyl-CoA <=> (2R)-Ethylmalonyl-CoA (R09979, EC 5.1.99.1). Catalysed by methylmalonyl-CoA/ethylmalonyl-CoA epimerase: mce.
(2R)-Ethylmalonyl-CoA <=> (2S)-Methylsuccinyl-CoA (R09292, EC 5.4.99.63). Catalysed by ethylmalonyl-CoA mutase: CVT27_29035.
D-Erythrose 4-phosphate + Glycerone phosphate <=> Sedoheptulose 1,7-bisphosphate. Sedoheptulose 1,7-bisphosphate <=> Glycerone phosphate + D-Erythrose 4-phosphate (R01829, EC 4.1.2.13). Catalysed by fructose-bisphosphate aldolase, class II: CVT27_14955, CVT27_32660.
5'-Methylthioadenosine <=> S-Methyl-5-thio-D-ribose 1-phosphate. 5'-Methylthioadenosine + Orthophosphate <=> Adenine + S-Methyl-5-thio-D-ribose 1-phosphate (R01402, EC 2.4.2.28). Catalysed by 5'-methylthioadenosine phosphorylase: CVT27_12780; purine-nucleoside/S-methyl-5'-thioadenosine phosphorylase / adenosine deaminase: CVT27_07080.
S-Methyl-5-thio-D-ribose 1-phosphate <=> S-Methyl-5-thio-D-ribulose 1-phosphate (R04420, EC 5.3.1.23). Catalysed by methylthioribose-1-phosphate isomerase: mtnA (CVT27_11575).
trans-Anhydromevalonate 5-phosphate <=> Isopentenyl phosphate. trans-Anhydromevalonate 5-phosphate <=> Isopentenyl phosphate + CO2 (R12895, EC 4.1.1.126). Catalysed by flavin prenyltransferase: CVT27_13395.
Chorismate <=> 2-Amino-2-deoxyisochorismate. 2-Amino-2-deoxyisochorismate + L-Glutamate <=> Chorismate + L-Glutamine (R08956, EC 2.6.1.86). Catalysed by 2-amino-4-deoxychorismate synthase: CVT27_07280, CVT27_15335.
2-Amino-2-deoxyisochorismate <=> (5S,6S)-6-Amino-5-hydroxycyclohexa-1,3-diene-1-carboxylate. 2-Amino-2-deoxyisochorismate + H2O <=> (5S,6S)-6-Amino-5-hydroxycyclohexa-1,3-diene-1-carboxylate + Pyruvate (R11463, EC 3.3.2.15). Catalysed by trans-2,3-dihydro-3-hydroxyanthranilic acid synthase: CVT27_15340.
Dolichyl phosphate D-mannose + [Protein]-L-serine <=> (Man)1 (Ser/Thr)1. Dolichyl phosphate D-mannose + [Protein]-L-serine <=> Dolichyl phosphate + G13027 (R07620, EC 2.4.1.109). Catalysed by dolichyl-phosphate-mannose-protein mannosyltransferase: CVT27_12510.
CTP + D-Ribitol 5-phosphate <=> CDP-ribitol. CTP + D-Ribitol 5-phosphate <=> Diphosphate + CDP-ribitol (R02921, EC 2.7.7.40). Catalysed by ribitol-5-phosphate 2-dehydrogenase (NADP+) / D-ribitol-5-phosphate cytidylyltransferase: CVT27_09510.
Chorismate <=> Isochorismate (R01717, EC 5.4.4.2). Catalysed by isochorismate synthase: CVT27_00815.
D-Glycerate <=> 2-Phospho-D-glycerate. D-Glycerate + ATP <=> 2-Phospho-D-glycerate + ADP (R08572, EC 2.7.1.165). Catalysed by glycerate 2-kinase: CVT27_28960.
2-Phosphoglycolate <=> Glycolate. 2-Phosphoglycolate + H2O <=> Glycolate + Orthophosphate (R01334, EC 3.1.3.18). Catalysed by phosphoglycolate phosphatase: CVT27_10960, CVT27_19040.
Glycolate + Oxygen <=> Glyoxylate + Hydrogen peroxide (R00475, EC 1.1.3.15). Catalysed by glycolate dehydrogenase FAD-linked subunit: CVT27_11180.
Malonyl-[acp] methyl ester <=> 3-Ketoglutaryl-[acp] methyl ester. Malonyl-[acp] methyl ester + Malonyl-[acyl-carrier protein] <=> 3-Ketoglutaryl-[acp] methyl ester + CO2 + Acyl-carrier protein (R10115, EC 2.3.1.179). Catalysed by 3-oxoacyl-[acyl-carrier-protein] synthase II: CVT27_00070, CVT27_01595, CVT27_01610, fabF, CVT27_10315, CVT27_28020, CVT27_28880.
3-Ketoglutaryl-[acp] methyl ester <=> 3-Hydroxyglutaryl-[acp] methyl ester. 3-Ketoglutaryl-[acp] methyl ester + NADPH + H+ <=> 3-Hydroxyglutaryl-[acp] methyl ester + NADP+ (R10116, EC 1.1.1.100). Catalysed by 3-oxoacyl-[acyl-carrier protein] reductase: CVT27_00080, CVT27_03330, fabG, CVT27_05885, CVT27_06750, CVT27_13305, CVT27_19175, CVT27_26045, CVT27_28335, CVT27_28860, CVT27_31395.
Glutaryl-[acp] methyl ester <=> 3-Ketopimeloyl-[acp] methyl ester. Glutaryl-[acp] methyl ester + Malonyl-[acyl-carrier protein] <=> 3-Ketopimeloyl-[acp] methyl ester + CO2 + Acyl-carrier protein (R10119, EC 2.3.1.179). Catalysed by 3-oxoacyl-[acyl-carrier-protein] synthase II: CVT27_00070, CVT27_01595, CVT27_01610, fabF, CVT27_10315, CVT27_28020, CVT27_28880.
3-Ketopimeloyl-[acp] methyl ester <=> 3-Hydroxypimeloyl-[acp] methyl ester. 3-Ketopimeloyl-[acp] methyl ester + NADPH + H+ <=> 3-Hydroxypimeloyl-[acp] methyl ester + NADP+ (R10120, EC 1.1.1.100). Catalysed by 3-oxoacyl-[acyl-carrier protein] reductase: CVT27_00080, CVT27_03330, fabG, CVT27_05885, CVT27_06750, CVT27_13305, CVT27_19175, CVT27_26045, CVT27_28335, CVT27_28860, CVT27_31395.
D-Ribulose 1-phosphate <=> Glycerone phosphate. D-Ribulose 1-phosphate <=> Glycerone phosphate + Glycolaldehyde (R12696, EC 4.1.2.17). Catalysed by L-fuculose-phosphate aldolase: CVT27_05955.
1,4-Dihydroxy-2-naphthoate + all-trans-Polyprenyl diphosphate <=> Demethylmenaquinol. all-trans-Polyprenyl diphosphate + 1,4-Dihydroxy-2-naphthoate <=> Demethylmenaquinol + Diphosphate + CO2 (R10757, EC 2.5.1.74). Catalysed by 1,4-dihydroxy-2-naphthoate polyprenyltransferase: CVT27_24435.
Demethylmenaquinol <=> Menaquinol. Demethylmenaquinol + S-Adenosyl-L-methionine <=> Menaquinol + S-Adenosyl-L-homocysteine (R09736, EC 2.1.1.163). Catalysed by demethylmenaquinone methyltransferase / 2-methoxy-6-polyprenyl-1,4-benzoquinol methylase: CVT27_20120.
4-Hydroxybenzoate + all-trans-Polyprenyl diphosphate <=> 4-Hydroxy-3-polyprenylbenzoate. all-trans-Polyprenyl diphosphate + 4-Hydroxybenzoate <=> 4-Hydroxy-3-polyprenylbenzoate + Diphosphate (R05000, EC 2.5.1.39). Catalysed by 4-hydroxybenzoate polyprenyltransferase: ubiA (CVT27_13405).
4-Hydroxy-3-polyprenylbenzoate <=> 2-Polyprenylphenol. 2-Polyprenylphenol + CO2 <=> 4-Hydroxy-3-polyprenylbenzoate (R04985, EC 4.1.1.98). Catalysed by 4-hydroxy-3-polyprenylbenzoate decarboxylase: CVT27_13410; flavin prenyltransferase: CVT27_13395.
2-Methoxy-6-all-trans-polyprenyl-1,4-benzoquinol <=> 5-Methoxy-2-methyl-3-(all-trans-polyprenyl)benzene-1,4-diol. S-Adenosyl-L-methionine + 2-Methoxy-6-all-trans-polyprenyl-1,4-benzoquinol <=> S-Adenosyl-L-homocysteine + 5-Methoxy-2-methyl-3-(all-trans-polyprenyl)benzene-1,4-diol (R09737, EC 2.1.1.201). Catalysed by demethylmenaquinone methyltransferase / 2-methoxy-6-polyprenyl-1,4-benzoquinol methylase: CVT27_20120.
UDP-glucose <=> UDP-glucuronate. UDP-glucose + H2O + 2 NAD+ <=> UDP-glucuronate + 2 NADH + 2 H+ (R00286, EC 1.1.1.22). Catalysed by UDPglucose 6-dehydrogenase: CVT27_11800, CVT27_12990, CVT27_15110.
D-Xylulose <=> D-Xylulose 5-phosphate. ATP + D-Xylulose <=> ADP + D-Xylulose 5-phosphate (R01639, EC 2.7.1.17). Catalysed by xylulokinase: CVT27_08840, xylB (CVT27_29510).
